Path2Models BMID000000140424: N-Glycan biosynthesis
Organism: Synechococcus sp. (strain JA-2-3B'a(2-13))
1 reaction and 2 genes.
The model assigns no subsystems; reactions are grouped by the KEGG pathway of their KEGG reaction, so a group may be only a fragment of its pathway. Arrows are two-way because the pipeline did not curate directions.

1. GDPmannose:dolichyl-phosphate O-beta-D-mannosyltransferase, EC 2.4.1.83
   H(+) + GDP-alpha-D-mannose + Dolichyl phosphate ⇌ Dolichyl phosphate D-mannose + GDP(2-)  (intracellular)
   Genes: CYB_0176 or CYB_0997
   KEGG R01009